Transport reactions in Homo sapiens (part 14 of 22)
Subsystem of blankName (saracardoso/Metabolic_Models), a genome-scale metabolic model of Homo sapiens. It holds 4034 reactions and 586 genes.

2399. MAR08282
   galfuc12gal14acglcgalgluside heparan sulfate [cytosol] -> galfuc12gal14acglcgalgluside heparan sulfate [Golgi apparatus]
   MetaNetX MNXR99968 Closed in the default model.

2400. MAR08289
   type III A glycolipid [cytosol] -> type III A glycolipid [Golgi apparatus]
   MetaNetX MNXR95237 Closed in the default model.

2401. MAR08296
   type IIIAb [cytosol] -> type IIIAb [Golgi apparatus]
   MetaNetX MNXR95239 Closed in the default model.

2402. MAR08299
   galfucgalacglcgal14acglcgalgluside heparan sulfate [cytosol] -> galfucgalacglcgal14acglcgalgluside heparan sulfate [Golgi apparatus]
   MetaNetX MNXR99970 Closed in the default model.

2403. Blood Group Intracellular Transport, EC 3.2.1.23
   galfucgalacglcgal14acglcgalgluside heparan sulfate [Golgi apparatus] -> G00083 [cytosol]
   MetaNetX MNXR99968 Closed in the default model.

2404. MAR09646
   G00083 [cytosol] -> G00083 [extracellular] Closed in the default model.

2405. MAR08303
   galgalfucfucgalacglcgalacglcgal14acglcgalgluside heparan sulfate [cytosol] -> galgalfucfucgalacglcgalacglcgal14acglcgalgluside heparan sulfate [Golgi apparatus]
   MetaNetX MNXR99972 Closed in the default model.

2406. MAR08310
   fucfucfucgalacglc13galacglcgal14acglcgalgluside heparan sulfate [cytosol] <-> fucfucfucgalacglc13galacglcgal14acglcgalgluside heparan sulfate [Golgi apparatus]
   MetaNetX MNXR99694

2407. MAR08312
   fucfuc132galacglcgal14acglcgalgluside heparan sulfate [cytosol] -> fucfuc132galacglcgal14acglcgalgluside heparan sulfate [Golgi apparatus]
   MetaNetX MNXR99692 Closed in the default model.

2408. MAR08314
   fucfucfucgalacglcgal14acglcgalgluside heparan sulfate [cytosol] -> fucfucfucgalacglcgal14acglcgalgluside heparan sulfate [Golgi apparatus]
   MetaNetX MNXR99696 Closed in the default model.

2409. MAR08320
   IV3Neu5Ac,III4Fuc-Lc4Cer [cytosol] -> IV3Neu5Ac,III4Fuc-Lc4Cer [Golgi apparatus]
   MetaNetX MNXR99686 Closed in the default model.

2410. MAR08323
   lacto-N-fucopentaosyl-III-ceramide [cytosol] -> lacto-N-fucopentaosyl-III-ceramide [Golgi apparatus]
   MetaNetX MNXR99698 Closed in the default model.

2411. MAR08328
   3,8-LD1 [cytosol] -> 3,8-LD1 [Golgi apparatus]
   MetaNetX MNXR95284 Closed in the default model.

2412. MAR08335
   III3Fuc-nLc6Cer [cytosol] -> III3Fuc-nLc6Cer [Golgi apparatus]
   MetaNetX MNXR99676 Closed in the default model.

2413. MAR08338
   VI3NeuAc-nLc6Cer [cytosol] -> VI3NeuAc-nLc6Cer [Golgi apparatus]
   MetaNetX MNXR95293 Closed in the default model.

2414. MAR08793
   PAP [Golgi apparatus] -> PAP [cytosol]
   MetaNetX MNXR102382

2415. MAR08834
   Pi [Golgi apparatus] -> Pi [cytosol]
   MetaNetX MNXR102871

2416. MAR08874
   IV3NeuAc,III3Fuc-nLc4Cer [cytosol] -> IV3NeuAc,III3Fuc-nLc4Cer [Golgi apparatus]
   MetaNetX MNXR99684 Closed in the default model.

2417. MAR08880
   GD1beta [cytosol] -> GD1beta [Golgi apparatus]
   MetaNetX MNXR100081 Closed in the default model.

2418. MAR08882
   GD1c [cytosol] <-> GD1c [Golgi apparatus]
   MetaNetX MNXR100084

2419. MAR08895
   GP1calpha [cytosol] -> GP1calpha [Golgi apparatus]
   MetaNetX MNXR100394 Closed in the default model.

2420. MAR08897
   GP1c [cytosol] -> GP1c [Golgi apparatus]
   MetaNetX MNXR100396 Closed in the default model.

2421. MAR08900
   GQ1balpha [cytosol] <-> GQ1balpha [Golgi apparatus]
   MetaNetX MNXR100424

2422. MAR08902
   GQ1b [cytosol] -> GQ1b [Golgi apparatus]
   MetaNetX MNXR100426 Closed in the default model.

2423. MAR08904
   GT1a [cytosol] -> GT1a [Golgi apparatus]
   MetaNetX MNXR100439 Closed in the default model.

2424. MAR08920
   mannose [Golgi apparatus] -> mannose [cytosol]
   MetaNetX MNXR101402

2425. MAR09665
   AMP [Golgi apparatus] -> AMP [cytosol] Closed in the default model.

2426. MAR09666
   phosphatidate-LD-PC pool [Golgi apparatus] -> phosphatidate-LD-PC pool [cytosol] Closed in the default model.

2427. phosphatidate-LD-PC pool transport(Cytosol to Mitochondria)
   phosphatidate-LD-PC pool [cytosol] -> phosphatidate-LD-PC pool [mitochondria] Closed in the default model.

2428. MAR09667
   n5m2masn [Golgi apparatus] <-> n5m2masn [cytosol]

2429. MAR09648
   n5m2masn [cytosol] <-> n5m2masn [extracellular]

2430. MAR09668
   glcnac-alpha-1,4-core 2 [Golgi apparatus] -> glcnac-alpha-1,4-core 2 [cytosol] Closed in the default model.

2431. MAR09655
   glcnac-alpha-1,4-core 2 [cytosol] -> glcnac-alpha-1,4-core 2 [extracellular] Closed in the default model.

2432. MAR09669
   core 5 [Golgi apparatus] -> core 5 [cytosol] Closed in the default model.

2433. MAR09660
   core 5 [cytosol] -> core 5 [extracellular] Closed in the default model.

2434. MAR09670
   core 7 [Golgi apparatus] -> core 7 [cytosol] Closed in the default model.

2435. MAR09661
   core 7 [cytosol] -> core 7 [extracellular] Closed in the default model.

2436. MAR09671
   core 8 [Golgi apparatus] -> core 8 [cytosol] Closed in the default model.

2437. MAR09662
   core 8 [cytosol] -> core 8 [extracellular] Closed in the default model.

2438. MAR07182
   G00032 [Golgi apparatus] -> G00032 [extracellular] Closed in the default model.

2439. MAR07330
   G00022 [Golgi apparatus] -> G00022 [extracellular]

2440. MAR07307
   (alpha-D-mannosyl)8-beta-D-mannosyl-diacetylchitobiosyl-L-asparagine (protein) [endoplasmic reticulum] -> (alpha-D-mannosyl)8-beta-D-mannosyl-diacetylchitobiosyl-L-asparagine (protein) [Golgi apparatus]
   MetaNetX MNXR101324 Closed in the default model.

2441. MAR01809
   5beta-cholestan-3alpha,7alpha,12alpha-triol [cytosol] <-> 5beta-cholestan-3alpha,7alpha,12alpha-triol [endoplasmic reticulum]
   MetaNetX MNXR105242

2442. MAR00730
   ceramide pool [cytosol] <-> ceramide pool [endoplasmic reticulum]
   Genes: VAPA or CERT1 or VAPB or CSNK1G2 or PPM1L or PRKD1
   Evidence: PMID 10856719
   MetaNetX MNXR96644

2443. MAR00768
   glucosylceramide pool [cytosol] -> glucosylceramide pool [endoplasmic reticulum]
   Genes: CERT1
   Evidence: PMID 10856719 Closed in the default model.

2444. MAR00771
   SM pool [cytosol] -> SM pool [endoplasmic reticulum]
   MetaNetX MNXR104488 Closed in the default model.

2445. MAR00966
   5(S)-HETE [cytosol] -> 5(S)-HETE [endoplasmic reticulum] Closed in the default model.

2446. MAR01143
   5-oxo-6-trans-LTB4 [cytosol] <-> 5-oxo-6-trans-LTB4 [endoplasmic reticulum]

2447. MAR01189
   5-oxo-(6E)-12-epi-LTB4 [cytosol] <-> 5-oxo-(6E)-12-epi-LTB4 [endoplasmic reticulum]

2448. MAR01240
   10,11-dihydro-20-trihydroxy-LTB4 [endoplasmic reticulum] -> 10,11-dihydro-20-trihydroxy-LTB4 [cytosol] Closed in the default model.

2449. MAR01252
   20-CoA-20-oxo-LTB4 [cytosol] -> 20-CoA-20-oxo-LTB4 [endoplasmic reticulum] Closed in the default model.

2450. MAR01269
   10,11-dihydro-LTB4-CoA [cytosol] -> 10,11-dihydro-LTB4-CoA [endoplasmic reticulum] Closed in the default model.

2451. MAR01392, EC 1.14.99.1
   2 H+ [cytosol] + prostaglandin G1 [cytosol] -> H2O [endoplasmic reticulum] + prostaglandin H1 [cytosol]
   Genes: PTGS2 or PTGS1 Closed in the default model.

2452. MAR01937
   pregnenolone [cytosol] <-> pregnenolone [endoplasmic reticulum]

2453. MAR01998
   cortisol [cytosol] <-> cortisol [endoplasmic reticulum]

2454. MAR02039
   estrone [cytosol] <-> estrone [endoplasmic reticulum]

2455. MAR02066
   estrone-2,3-quinone [cytosol] <-> estrone-2,3-quinone [endoplasmic reticulum]

2456. MAR02081
   estrone-3,4-quinone [cytosol] <-> estrone-3,4-quinone [endoplasmic reticulum]

2457. MAR02092
   17beta-estradiol-3,4-quinone [cytosol] <-> 17beta-estradiol-3,4-quinone [endoplasmic reticulum]

2458. MAR02103
   17beta-estradiol-2,3-quinone [cytosol] <-> 17beta-estradiol-2,3-quinone [endoplasmic reticulum]

2459. MAR02554
   leukotriene B5 [cytosol] <-> leukotriene B5 [endoplasmic reticulum]

2460. MAR03953
   6-phospho-D-gluconate [cytosol] -> 6-phospho-D-gluconate [endoplasmic reticulum] Closed in the default model.

2461. MAR04846
   AMP [cytosol] + ATP [endoplasmic reticulum] <-> AMP [endoplasmic reticulum] + ATP [cytosol]
   Evidence: PMID 14598172, 18406340, 9759482
   MetaNetX MNXR96124

2462. MAR04856
   glucose-6-phosphate [cytosol] -> glucose-6-phosphate [endoplasmic reticulum]
   Genes: GPI or SLC37A4
   Evidence: PMID 11879177, 12062448
   KEGG R02739; MetaNetX MNXR99911, MNXR99915 Closed in the default model.

2463. MAR04876
   ribose-5-phosphate [cytosol] <-> ribose-5-phosphate [endoplasmic reticulum]
   MetaNetX MNXR103411

2464. MAR04877
   ribulose-5-phosphate [cytosol] <-> ribulose-5-phosphate [endoplasmic reticulum]
   Evidence: PMID 16756494
   MetaNetX MNXR105400

2465. MAR04878
   UDP-glucose [cytosol] -> UDP-glucose [endoplasmic reticulum]
   Evidence: PMID 7050120
   MetaNetX MNXR105071 Closed in the default model.

2466. MAR04883
   H2O [cytosol] <-> H2O [endoplasmic reticulum]
   Evidence: PMID 3888072, 4684694
   Rhea 29670, 29667; MetaNetX MNXR98641

2467. MAR04894
   O2 [cytosol] <-> O2 [endoplasmic reticulum]
   MetaNetX MNXR102090

2468. MAR04906
   ADP [endoplasmic reticulum] + ATP [cytosol] -> ADP [cytosol] + ATP [endoplasmic reticulum]
   Genes: NME1-NME2 or NME3 or NME4 or NME5 or NME7 or AK9 or NME6 or NME1 or NME2
   Evidence: PMID 1459, 18406340, 8132483, 14598172
   KEGG R00124; MetaNetX MNXR96123

2469. MAR04913
   CoA [cytosol] -> CoA [endoplasmic reticulum]
   Evidence: PMID 14598172
   MetaNetX MNXR96815 Closed in the default model.

2470. MAR04917
   CO2 [cytosol] <-> CO2 [endoplasmic reticulum]
   Evidence: PMID 3888072, 911815
   MetaNetX MNXR96810

2471. MAR04941
   CMP [cytosol] <-> CMP [endoplasmic reticulum]
   Evidence: PMID 7325681

2472. MAR05012
   N-acetyl-D-mannosamine [endoplasmic reticulum] -> N-acetyl-D-mannosamine [extracellular]
   MetaNetX MNXR95277 Closed in the default model.

2473. MAR05205
   apoA1 [cytosol] -> apoA1 [endoplasmic reticulum]
   Evidence: PMID 12006608
   MetaNetX MNXR105391 Closed in the default model.

2474. MAR05245
   VLDL [endoplasmic reticulum] -> VLDL [extracellular] Closed in the default model.

2475. MAR00006, EC 3.1.1.34, 3.1.1.23
   VLDL -> 10385 TAG-VLDL pool + VLDL remnant  (extracellular)
   Genes: MGLL or ABHD12 or SDC1 or HSPG2 or ABHD6 or LPL or GPIHBP1 Closed in the default model.

2476. MAR00007, EC 3.1.1.34
   H2O + TAG-VLDL pool -> 1,2-diacylglycerol-VLDL pool + fatty acid-VLDL pool  (extracellular)
   Genes: LPL
   KEGG R02250 Closed in the default model.

2477. MAR00008, EC 3.1.1.34
   1,2-diacylglycerol-VLDL pool + H2O -> 1-acylglycerol-VLDL pool + fatty acid-VLDL pool  (extracellular)
   Genes: LPL
   KEGG R02687 Closed in the default model.

2478. MAR00009
   1-acylglycerol-VLDL pool [extracellular] -> 1-acylglycerol-VLDL pool [cytosol]

2479. Triacylglycerol Transport, EC 3.1.6.2
   TAG-VLDL pool [extracellular] -> TAG-VLDL pool [cytosol]
   MetaNetX MNXR104712 Closed in the default model.

2480. Export of Triglyceride
   TAG-VLDL pool [cytosol] -> TAG-VLDL pool [extracellular] Closed in the default model.

2481. TAG-VLDL pool transport (Cytosol to Endoplasmic reticulum)
   TAG-VLDL pool [cytosol] -> TAG-VLDL pool [endoplasmic reticulum] Closed in the default model.

2482. MAR05241
   VLDL remnant [extracellular] -> VLDL remnant [lysosome]
   Genes: LDLR Closed in the default model.

2483. MAR05342
   H+ [cytosol] + Pi [cytosol] <-> H+ [endoplasmic reticulum] + Pi [endoplasmic reticulum]
   Genes: SLC17A7 or SLC17A3
   Evidence: PMID 8691743
   Rhea 29942, 29939; MetaNetX MNXR102871

2484. MAR05347
   PPi [cytosol] -> PPi [endoplasmic reticulum]
   Evidence: PMID 3031070, 6253473
   MetaNetX MNXR103112 Closed in the default model.

2485. MAR05354
   CDP-choline [cytosol] -> CDP-choline [endoplasmic reticulum]
   MetaNetX MNXR105436 Closed in the default model.

2486. MAR06386
   glucose-6-phosphate [cytosol] + Pi [endoplasmic reticulum] -> glucose-6-phosphate [endoplasmic reticulum] + Pi [cytosol]
   Genes: SLC37A4
   Evidence: PMID 12811562
   MetaNetX MNXR99914 Closed in the default model.

2487. MAR06387
   Na+ [cytosol] + Pi [cytosol] -> Na+ [endoplasmic reticulum] + Pi [endoplasmic reticulum]
   Evidence: PMID 17466261
   MetaNetX MNXR102849 Closed in the default model.

2488. MAR06388
   Pi [endoplasmic reticulum] + PPi [cytosol] -> Pi [cytosol] + PPi [endoplasmic reticulum]
   Evidence: PMID 8691743
   MetaNetX MNXR106329 Closed in the default model.

2489. MAR06425
   alpha-tocotrienol [cytosol] -> alpha-tocotrienol [endoplasmic reticulum] Closed in the default model.

2490. MAR06430
   13-carboxy-alpha-tocotrienol [endoplasmic reticulum] -> 13-carboxy-alpha-tocotrienol [cytosol] Closed in the default model.

2491. MAR06431
   13-carboxy-alpha-tocotrienol [cytosol] -> 13-carboxy-alpha-tocotrienol [mitochondria]

2492. MAR06445
   13-carboxy-gamma-tocotrienol [endoplasmic reticulum] -> 13-carboxy-gamma-tocotrienol [cytosol] Closed in the default model.

2493. MAR06446
   13-carboxy-gamma-tocotrienol [cytosol] -> 13-carboxy-gamma-tocotrienol [mitochondria] Closed in the default model.

2494. MAR06463
   gamma-tocopherol [cytosol] -> gamma-tocopherol [endoplasmic reticulum] Closed in the default model.

2495. MAR06468
   13-carboxy-gamma-tocopherol [cytosol] -> 13-carboxy-gamma-tocopherol [endoplasmic reticulum] Closed in the default model.

2496. MAR06475
   alpha-tocopherol [cytosol] -> alpha-tocopherol [endoplasmic reticulum] Closed in the default model.

2497. MAR06480
   13-carboxy-alpha-tocopherol [endoplasmic reticulum] -> 13-carboxy-alpha-tocopherol [cytosol] Closed in the default model.

2498. MAR06481
   13-carboxy-alpha-tocopherol [cytosol] -> 13-carboxy-alpha-tocopherol [mitochondria]

2499. MAR07257
   dolichyl-phosphate [endoplasmic reticulum] -> dolichyl-phosphate [cytosol]
   MetaNetX MNXR97746

2500. MAR07262
   dolichol [cytosol] -> dolichol [endoplasmic reticulum]
   MetaNetX MNXR97703 Closed in the default model.

2501. MAR07272
   dolichyl-phosphate-D-mannose [cytosol] -> dolichyl-phosphate-D-mannose [endoplasmic reticulum]
   MetaNetX MNXR97709

2502. MAR07273
   G00006 [cytosol] -> G00006 [endoplasmic reticulum]

2503. MAR07766
   SAM [cytosol] -> SAM [endoplasmic reticulum]
   MetaNetX MNXR95809 Closed in the default model.

2504. MAR07768
   SAH [cytosol] -> SAH [endoplasmic reticulum]
   MetaNetX MNXR95626 Closed in the default model.

2505. MAR07772
   NAD+ [endoplasmic reticulum] -> NAD+ [cytosol]
   MetaNetX MNXR101900 Closed in the default model.

2506. MAR07776
   NADH [cytosol] -> NADH [endoplasmic reticulum]
   MetaNetX MNXR101881 Closed in the default model.

2507. MAR07778
   NADP+ [endoplasmic reticulum] -> NADP+ [cytosol]
   MetaNetX MNXR101896

2508. MAR07780
   NADPH [cytosol] -> NADPH [endoplasmic reticulum]
   MetaNetX MNXR101894

2509. MAR07789
   FADH2 [cytosol] -> FADH2 [endoplasmic reticulum]
   MetaNetX MNXR99212

2510. MAR07791
   FAD [endoplasmic reticulum] -> FAD [cytosol]
   MetaNetX MNXR99217

2511. MAR07929
   11-deoxycortisol [cytosol] -> 11-deoxycortisol [endoplasmic reticulum]
   MetaNetX MNXR94673 Closed in the default model.

2512. MAR07933
   11-deoxycorticosterone [cytosol] -> 11-deoxycorticosterone [endoplasmic reticulum]
   MetaNetX MNXR94674 Closed in the default model.

2513. MAR07947
   pregnenolone sulfate [cytosol] -> pregnenolone sulfate [endoplasmic reticulum] Closed in the default model.

2514. MAR07953
   dehydroepiandrosterone [cytosol] -> dehydroepiandrosterone [endoplasmic reticulum]
   MetaNetX MNXR97404 Closed in the default model.

2515. MAR07956
   testosterone [cytosol] <-> testosterone [endoplasmic reticulum]
   MetaNetX MNXR104959

2516. MAR07960
   6beta-hydroxytestosterone [cytosol] -> 6beta-hydroxytestosterone [endoplasmic reticulum]
   MetaNetX MNXR95098 Closed in the default model.

2517. MAR07963
   estrone-glucuronide [cytosol] <-> estrone-glucuronide [endoplasmic reticulum]
   MetaNetX MNXR97962

2518. MAR07966
   androsterone-glucuronide [cytosol] <-> androsterone-glucuronide [endoplasmic reticulum]
   MetaNetX MNXR95837

2519. MAR07969
   estradiol-17beta [cytosol] <-> estradiol-17beta [endoplasmic reticulum]
   MetaNetX MNXR97957

2520. MAR07981
   etiocholan-3alpha-ol-17-one 3-glucuronide [cytosol] <-> etiocholan-3alpha-ol-17-one 3-glucuronide [endoplasmic reticulum]
   MetaNetX MNXR95624

2521. MAR07983
   estriol [cytosol] <-> estriol [endoplasmic reticulum]
   MetaNetX MNXR97960

2522. MAR07985
   16-glucuronide-estriol [cytosol] -> 16-glucuronide-estriol [endoplasmic reticulum]
   MetaNetX MNXR97959 Closed in the default model.

2523. MAR07988
   5-alpha-dihydrotestosterone [cytosol] <-> 5-alpha-dihydrotestosterone [endoplasmic reticulum]
   MetaNetX MNXR95060

2524. MAR07989
   5alpha-dihydrotestosterone-glucuronide [cytosol] -> 5alpha-dihydrotestosterone-glucuronide [endoplasmic reticulum]
   MetaNetX MNXR95057 Closed in the default model.

2525. MAR08030
   N6,N6,N6-trimethyl-L-lysine [endoplasmic reticulum] -> N6,N6,N6-trimethyl-L-lysine [cytosol]
   MetaNetX MNXR104900

2526. Transport of N6, N6, N6-Trimethyl-L-Lysine, Diffusion
   N6,N6,N6-trimethyl-L-lysine [cytosol] <-> N6,N6,N6-trimethyl-L-lysine [extracellular]

2527. MAR08058
   ebastine [cytosol] -> ebastine [endoplasmic reticulum]
   MetaNetX MNXR96687 Closed in the default model.

2528. MAR08060
   hydroxylated-ebastine [cytosol] -> hydroxylated-ebastine [endoplasmic reticulum]
   MetaNetX MNXR97870 Closed in the default model.

2529. MAR08234
   sphingosine-1-phosphate [cytosol] <-> sphingosine-1-phosphate [endoplasmic reticulum]
   MetaNetX MNXR104490

2530. MAR08236
   sphingosine [cytosol] <-> sphingosine [endoplasmic reticulum]
   MetaNetX MNXR104484

2531. MAR08239
   sphinganine-1-phosphate [cytosol] <-> sphinganine-1-phosphate [endoplasmic reticulum]
   MetaNetX MNXR104482

2532. MAR08347
   L-gulono-1,4-lactone [cytosol] -> L-gulono-1,4-lactone [endoplasmic reticulum]
   MetaNetX MNXR100470 Closed in the default model.

2533. MAR08350
   D-glucurono-6,3-lactone [cytosol] -> D-glucurono-6,3-lactone [endoplasmic reticulum]
   MetaNetX MNXR100149 Closed in the default model.

2534. MAR08351
   L-gulonate [endoplasmic reticulum] -> L-gulonate [cytosol]
   MetaNetX MNXR100474

2535. MAR08358
   acetaldehyde [cytosol] <-> acetaldehyde [endoplasmic reticulum]
   MetaNetX MNXR95212

2536. MAR08382
   glucosaminyl-acylphosphatidylinositol [cytosol] -> glucosaminyl-acylphosphatidylinositol [endoplasmic reticulum]
   MetaNetX MNXR99926

2537. MAR08594
   androsterone [cytosol] -> androsterone [endoplasmic reticulum]
   MetaNetX MNXR95838 Closed in the default model.

2538. MAR08715
   retinoyl-glucuronide [endoplasmic reticulum] -> retinoyl-glucuronide [cytosol]
   MetaNetX MNXR104009

2539. MAR08714
   retinoyl-glucuronide [cytosol] -> retinoyl-glucuronide [extracellular]
   MetaNetX MNXR104009

2540. MAR08716
   13-cis-retinoate [cytosol] -> 13-cis-retinoate [endoplasmic reticulum]
   MetaNetX MNXR103427

2541. MAR08719
   13-cis-retinoyl-glucuronide [endoplasmic reticulum] -> 13-cis-retinoyl-glucuronide [cytosol]
   MetaNetX MNXR104010 Closed in the default model.

2542. MAR08718
   13-cis-retinoyl-glucuronide [cytosol] -> 13-cis-retinoyl-glucuronide [extracellular]
   MetaNetX MNXR104010

2543. MAR08851
   testosterone glucuronide [cytosol] -> testosterone glucuronide [endoplasmic reticulum]
   MetaNetX MNXR104956 Closed in the default model.

2544. MAR08855
   thromboxane A2 [cytosol] -> thromboxane A2 [endoplasmic reticulum]
   MetaNetX MNXR104980 Closed in the default model.

2545. MAR08906
   4-hydroxy-17beta-estradiol [cytosol] -> 4-hydroxy-17beta-estradiol [endoplasmic reticulum]
   MetaNetX MNXR100610 Closed in the default model.

2546. MAR08919
   mannose [endoplasmic reticulum] -> mannose [cytosol]
   MetaNetX MNXR101402

2547. MAR09625
   1,2-diacylglycerol-LD-PE pool [endoplasmic reticulum] -> 1,2-diacylglycerol-LD-PE pool [cytosol]

2548. MAR09626
   sulfate [endoplasmic reticulum] -> sulfate [cytosol]
   Rhea 34986, 34983 Closed in the default model.

2549. MAR09627
   LacCer pool [endoplasmic reticulum] <-> LacCer pool [cytosol]

2550. MAR09640
   LacCer pool [cytosol] -> LacCer pool [extracellular] Closed in the default model.

2551. MAR08202
   LacCer pool [cytosol] <-> LacCer pool [lysosome]
   MetaNetX MNXR99978

2552. MAR08145
   LacCer pool [cytosol] <-> LacCer pool [Golgi apparatus]
   MetaNetX MNXR99976

2553. MAR09628
   GSSG [endoplasmic reticulum] <-> GSSG [cytosol]

2554. Oxidized Glutathione Irreversible Active Transport (Rbc)
   ATP [cytosol] + GSSG [cytosol] + H2O [cytosol] -> ADP [cytosol] + GSSG [extracellular] + H+ [cytosol] + Pi [cytosol]
   Evidence: PMID 21749716
   MetaNetX MNXR100444 Closed in the default model.

2555. MAR09629
   gpi_sig [endoplasmic reticulum] <-> gpi_sig [cytosol]

2556. MAR09635
   gpi_sig [cytosol] <-> gpi_sig [extracellular]

2557. MAR09630
   m3gacpail_prot heparan sulfate [endoplasmic reticulum] -> m3gacpail_prot heparan sulfate [cytosol] Closed in the default model.

2558. MAR09658
   m3gacpail_prot heparan sulfate [cytosol] -> m3gacpail_prot heparan sulfate [extracellular] Closed in the default model.

2559. MAR09631
   mem2emgacpail_prot heparan sulfate [endoplasmic reticulum] -> mem2emgacpail_prot heparan sulfate [cytosol] Closed in the default model.

2560. MAR09663
   mem2emgacpail_prot heparan sulfate [cytosol] -> mem2emgacpail_prot heparan sulfate [extracellular] Closed in the default model.

2561. MAR09632
   dem2emgacpail_prot heparan sulfate [endoplasmic reticulum] <-> dem2emgacpail_prot heparan sulfate [cytosol]

2562. MAR09654
   dem2emgacpail_prot heparan sulfate [cytosol] <-> dem2emgacpail_prot heparan sulfate [extracellular]

2563. MAR09633
   dgpi_prot heparan sulfate [endoplasmic reticulum] <-> dgpi_prot heparan sulfate [cytosol]

2564. MAR09653
   dgpi_prot heparan sulfate [cytosol] <-> dgpi_prot heparan sulfate [extracellular]

2565. MAR09634
   ethanolamine-phosphate [endoplasmic reticulum] -> ethanolamine-phosphate [cytosol] Closed in the default model.

2566. Transport of Ethanolamine Phosphate
   ethanolamine-phosphate [extracellular] <-> ethanolamine-phosphate [cytosol]

2567. MAR09716
   deoxycholoyl-CoA [endoplasmic reticulum] <-> deoxycholoyl-CoA [cytosol]

2568. MAR09724
   phosphatidate-LD-PC pool [endoplasmic reticulum] -> phosphatidate-LD-PC pool [cytosol] Closed in the default model.

2569. MAR09732
   glycophosphatidylinositol-(GPI)-anchored-protein-precursor [endoplasmic reticulum] <-> glycophosphatidylinositol-(GPI)-anchored-protein-precursor [cytosol]

2570. MAR09731
   glycophosphatidylinositol-(GPI)-anchored-protein-precursor [cytosol] <-> glycophosphatidylinositol-(GPI)-anchored-protein-precursor [extracellular]

2571. 10-Formyltetrahydrofolate Mitochondrial Transport via Diffusion
   10-formyl-THF [cytosol] -> 10-formyl-THF [mitochondria]
   Evidence: PMID 11375437
   MetaNetX MNXR94672 Closed in the default model.

2572. 5-Hydroxy-L-Tryptophan Secretion via Secretory Vesicle (ATP Driven), EC 1.13.11.52
   5-hydroxy-L-tryptophan [cytosol] + ATP [cytosol] + H2O [cytosol] -> 5-hydroxy-L-tryptophan [extracellular] + ADP [cytosol] + H+ [cytosol] + Pi [cytosol]
   Genes: SLC18A1 or SLC18A2
   Evidence: PMID 12827358, 15383652
   MetaNetX MNXR95084 Closed in the default model.

2573. Cholesterol Precursor Intracellular Transport
   provitamin D3 [endoplasmic reticulum] <-> provitamin D3 [cytosol]
   MetaNetX MNXR95108

2574. Transport of Cholesta-5, 7-Dien-3Beta-Ol, Active Transport, EC 3.1.1.4
   ATP [cytosol] + H2O [cytosol] + provitamin D3 [cytosol] -> ADP [cytosol] + H+ [cytosol] + Pi [cytosol] + provitamin D3 [extracellular] Closed in the default model.

2575. Transport of Cholesta-5, 7-Dien-3Beta-Ol, Diffusion, EC 3.1.1.4
   provitamin D3 [cytosol] <-> provitamin D3 [extracellular]

2576. Acetyl Coenzyme A Transport
   acetyl-CoA [cytosol] -> acetyl-CoA [endoplasmic reticulum]
   Genes: SLC33A1
   MetaNetX MNXR95223 Closed in the default model.

2577. Fatty Acid Intracellular Transport
   (7Z,10Z,13Z,16Z)-docosatetraenoyl-CoA [cytosol] -> (7Z,10Z,13Z,16Z)-docosatetraenoyl-CoA [peroxisome]
   MetaNetX MNXR95485 Closed in the default model.

2578. Adrenaline Secretion via Secretory Vesicle (ATP Driven)
   adrenaline [cytosol] + ATP [cytosol] + H2O [cytosol] -> ADP [cytosol] + adrenaline [extracellular] + H+ [cytosol] + Pi [cytosol]
   Genes: SLC18A1 or SLC18A2
   Evidence: PMID 12827358, 15383652
   MetaNetX MNXR95488 Closed in the default model.

2579. V-Type ATPase, H+ Transporting, Lysosomal, EC 3.6.3.14
   ATP [cytosol] + H2O [cytosol] -> ADP [cytosol] + H+ [lysosome] + Pi [cytosol]
   Genes: ((ATP6V0A4 and ATP6V0E1 and ATP6V0B and ATP6V0D2 and ATP6V0C) or (ATP6V0E1 and ATP6V0B and ATP6V0D2 and ATP6V0A2 and ATP6V0C) or (ATP6V0A4 and ATP6V0E1 and ATP6V0B and ATP6V0D1 and ATP6V0C) or (ATP6V0A1 and ATP6V0E1 and ATP6V0B and ATP6V0D2 and ATP6V0C) or (ATP6V0A1 and ATP6V0E1 and ATP6V0B and ATP6V0D1 and ATP6V0C) or (TCIRG1 and ATP6V0E1 and ATP6V0B and ATP6V0D1 and ATP6V0C) or (ATP6V0E1 and ATP6V0B and ATP6V0D1 and ATP6V0A2 and ATP6V0C) or (TCIRG1 and ATP6V0E1 and ATP6V0B and ATP6V0D2 and ATP6V0C)) and ((ATP6V1H and ATP6V1D and ATP6V1A and ATP6V1F and ATP6V1G1 and ATP6V1B2 and ATP6V1C1 and ATP6V1E2) or (ATP6V1H and ATP6V1D and ATP6V1A and ATP6V1B1 and ATP6V1F and ATP6V1G1 and ATP6V1C1 and ATP6V1E2) or (ATP6V1H and ATP6V1D and ATP6V1A and ATP6V1F and ATP6V1G1 and ATP6V1C2 and ATP6V1B2 and ATP6V1E2) or (ATP6V1H and ATP6V1D and ATP6V1A and ATP6V1F and ATP6V1E1 and ATP6V1G1 and ATP6V1B2 and ATP6V1C1) or (ATP6V1H and ATP6V1D and ATP6V1A and ATP6V1B1 and ATP6V1F and ATP6V1E1 and ATP6V1G1 and ATP6V1C1) or (ATP6V1H and ATP6V1D and ATP6V1A and ATP6V1F and ATP6V1B2 and ATP6V1C1 and ATP6V1G2 and ATP6V1E2) or (ATP6V1H and ATP6V1D and ATP6V1A and ATP6V1F and ATP6V1C2 and ATP6V1B2 and ATP6V1G2 and ATP6V1E2) or (ATP6V1H and ATP6V1D and ATP6V1A and ATP6V1F and ATP6V1E1 and ATP6V1B2 and ATP6V1C1 and ATP6V1G2) or (ATP6V1H and ATP6V1D and ATP6V1A and ATP6V1B1 and ATP6V1F and ATP6V1E1 and ATP6V1G3 and ATP6V1C1) or (ATP6V1H and ATP6V1D and ATP6V1A and ATP6V1F and ATP6V1C2 and ATP6V1B2 and ATP6V1G3 and ATP6V1E2) or (ATP6V1H and ATP6V1D and ATP6V1A and ATP6V1B1 and ATP6V1F and ATP6V1E1 and ATP6V1C2 and ATP6V1G2) or (ATP6V1H and ATP6V1D and ATP6V1A and ATP6V1B1 and ATP6V1F and ATP6V1C2 and ATP6V1G2 and ATP6V1E2) or (ATP6V1H and ATP6V1D and ATP6V1A and ATP6V1B1 and ATP6V1F and ATP6V1E1 and ATP6V1C1 and ATP6V1G2) or (ATP6V1H and ATP6V1D and ATP6V1A and ATP6V1F and ATP6V1B2 and ATP6V1G3 and ATP6V1C1 and ATP6V1E2) or (ATP6V1H and ATP6V1D and ATP6V1A and ATP6V1F and ATP6V1E1 and ATP6V1B2 and ATP6V1G3 and ATP6V1C1) or (ATP6V1H and ATP6V1D and ATP6V1A and ATP6V1B1 and ATP6V1F and ATP6V1C1 and ATP6V1G2 and ATP6V1E2) or (ATP6V1H and ATP6V1D and ATP6V1A and ATP6V1B1 and ATP6V1F and ATP6V1G3 and ATP6V1C1 and ATP6V1E2) or (ATP6V1H and ATP6V1D and ATP6V1A and ATP6V1F and ATP6V1E1 and ATP6V1C2 and ATP6V1B2 and ATP6V1G3) or (ATP6V1H and ATP6V1D and ATP6V1A and ATP6V1F and ATP6V1E1 and ATP6V1C2 and ATP6V1B2 and ATP6V1G2) or (ATP6V1H and ATP6V1D and ATP6V1A and ATP6V1B1 and ATP6V1F and ATP6V1E1 and ATP6V1C2 and ATP6V1G3) or (ATP6V1H and ATP6V1D and ATP6V1A and ATP6V1B1 and ATP6V1F and ATP6V1C2 and ATP6V1G3 and ATP6V1E2) or (ATP6V1H and ATP6V1D and ATP6V1A and ATP6V1B1 and ATP6V1F and ATP6V1G1 and ATP6V1C2 and ATP6V1E2) or (ATP6V1H and ATP6V1D and ATP6V1A and ATP6V1B1 and ATP6V1F and ATP6V1E1 and ATP6V1G1 and ATP6V1C2) or (ATP6V1H and ATP6V1D and ATP6V1A and ATP6V1F and ATP6V1E1 and ATP6V1G1 and ATP6V1C2 and ATP6V1B2))
   Evidence: PMID 10224039, 12628346
   Rhea 13066, 13065; MetaNetX MNXR96136

2580. Benzoate Transport (Diffusion), EC 3.5.1.6
   benzoate [extracellular] <-> benzoate [cytosol]
   Rhea 32814, 32811; MetaNetX MNXR96370

2581. Benzene Transporter, Endoplasmic Reticulum
   benzoate [cytosol] <-> benzoate [endoplasmic reticulum]
   Rhea 32814, 32811; MetaNetX MNXR96370

2582. Intracellular Transport of Benzoate
   benzoate [cytosol] -> benzoate [mitochondria]
   Rhea 32814, 32811 Closed in the default model.

2583. Intracellular Transport, EC 1.1.1.197
   CDP-diacylglycerol-LD-PI pool [cytosol] -> CDP-diacylglycerol-LD-PI pool [mitochondria]
   MetaNetX MNXR96550 Closed in the default model.

2584. Fatty Acid Intracellular Transport
   (7Z,10Z,13Z,16Z,19Z)-docosapentaenoyl-CoA [cytosol] <-> (7Z,10Z,13Z,16Z,19Z)-docosapentaenoyl-CoA [peroxisome]
   MetaNetX MNXR96770

2585. Crmp Hs Transport, EC 2.7.7.15
   ceramide-1P pool [cytosol] -> ceramide-1P pool [extracellular]
   Evidence: PMID 15585321
   MetaNetX MNXR96892 Closed in the default model.

2586. Carnitine Transport Peroxisome to Mitochondria
   4,8-dimethylnonanoylcarnitine [peroxisome] <-> 4,8-dimethylnonanoylcarnitine [mitochondria]
   Evidence: PMID 12814641, 15464416
   MetaNetX MNXR96433

2587. Bile Acid Intracellular Transport, EC 1.14.19.1
   glycochenodeoxycholate [peroxisome] <-> glycochenodeoxycholate [cytosol]
   MetaNetX MNXR97264

2588. MAR01859
   glycochenodeoxycholate [cytosol] + lepidimoide [cytosol] -> glycochenodeoxycholate [extracellular] + lepidimoide [extracellular]
   MetaNetX MNXR105430 Closed in the default model.

2589. Bile Acid Intracellular Transport, EC 1.14.19.1
   glycochenodeoxycholate [extracellular] <-> glycochenodeoxycholate [cytosol]
   MetaNetX MNXR97264

2590. Dihydrofolate Reversible Mitochondrial Transport, EC 2.8.2.2
   dihydrofolate [cytosol] <-> dihydrofolate [mitochondria]
   Evidence: PMID 11375437
   MetaNetX MNXR97404

2591. Lipid, Flip-Flop Intracellular Transport, EC 6.3.2.17
   farnesyl-PP [peroxisome] -> farnesyl-PP [cytosol]
   Evidence: PMID 12840657
   MetaNetX MNXR99646 Closed in the default model.

2592. Transport of Farnesyl Diphosphate into the Endoplasmic Reticulum
   farnesyl-PP [cytosol] <-> farnesyl-PP [endoplasmic reticulum]
   MetaNetX MNXR99646

2593. Lipid, Flip-Flop Intracellular Transport, EC 6.3.2.17
   farnesyl-PP [peroxisome] <-> farnesyl-PP [endoplasmic reticulum]
   Evidence: PMID 12121718, 12840657, 14713247
   MetaNetX MNXR99646

2594. Blood Group Intracellular Transport
   Ley Glycolipid [extracellular] -> Ley Glycolipid [cytosol]
   MetaNetX MNXR99686 Closed in the default model.

2595. Blood Group Intracellular Transport
   Ley Glycolipid [Golgi apparatus] -> Ley Glycolipid [cytosol]
   MetaNetX MNXR99686 Closed in the default model.

2596. Blood Group Intracellular Transport
   Leb Glycolipid [extracellular] -> Leb Glycolipid [cytosol]
   MetaNetX MNXR99694 Closed in the default model.

2597. Blood Group Intracellular Transport, EC 3.2.1.51
   Leb Glycolipid [Golgi apparatus] -> Leb Glycolipid [cytosol]
   MetaNetX MNXR99694 Closed in the default model.

2598. Transport of Galactosyl Glucosyl Ceramide, EC 3.2.1.23
   Galactosyl Glucosyl Ceramide [cytosol] <-> Galactosyl Glucosyl Ceramide [Golgi apparatus]
   MetaNetX MNXR99974

2599. Transport of Galactosyl Glucosyl Ceramide, EC 3.2.1.23
   Galactosyl Glucosyl Ceramide [cytosol] <-> Galactosyl Glucosyl Ceramide [lysosome]
   MetaNetX MNXR99974

2600. Bile Acid Intracellular Transport
   glycocholate [peroxisome] -> glycocholate [cytosol]
   MetaNetX MNXR100073 Closed in the default model.

2601. MAR01852
   glycocholate [cytosol] + lepidimoide [cytosol] -> glycocholate [extracellular] + lepidimoide [extracellular]
   Genes: SLC10A1
   Evidence: PMID 15975683
   MetaNetX MNXR105413 Closed in the default model.

2602. MAR08879
   glycocholate [extracellular] + HCO3- [cytosol] -> glycocholate [cytosol] + HCO3- [extracellular]
   Genes: SLCO1A2 or SLCO1B3 or SLCO1B1
   MetaNetX MNXR100072 Closed in the default model.

2603. Bile Acid Intracellular Transport, EC 2.4.1.88
   glycocholate [extracellular] -> glycocholate [cytosol]
   MetaNetX MNXR100073 Closed in the default model.

2604. Transport of Guanosine-5'-Diphosphate, EC 2.1.2.10
   GDP [cytosol] -> GDP [Golgi apparatus]
   MetaNetX MNXR100096 Closed in the default model.

2605. Secretion of L-Glycerate, EC 1.2.3.5
   (S)-Glycerate [cytosol] -> (S)-Glycerate [extracellular]
   Evidence: PMID 9604805
   MetaNetX MNXR100342

2606. Transport of Trans-Hexadec-2-Enoyl Coenzyme A
   (2E)-hexadecenoyl-CoA [cytosol] <-> (2E)-hexadecenoyl-CoA [peroxisome]
   MetaNetX MNXR100584

2607. H+/K+ Gastric/Non-Gastric P-ATPase And ABC ATPase, EC 3.6.3.10
   ATP [cytosol] + H2O [cytosol] + K+ [extracellular] -> ADP [cytosol] + H+ [extracellular] + K+ [cytosol] + Pi [cytosol]
   Genes: ATP4A and ATP4B
   Evidence: PMID 2160952, 7900835
   MetaNetX MNXR100657 Closed in the default model.

2608. Hydroxymethylglutaryl Coenzyme A Reversible Peroxisomal Transport
   HMG-CoA [cytosol] -> HMG-CoA [peroxisome]
   Evidence: PMID 14713247
   MetaNetX MNXR100661 Closed in the default model.

2609. H Transporter, Endoplasmic Reticulum
   H+ [cytosol] -> H+ [endoplasmic reticulum]
   Rhea 34982, 34979; MetaNetX MNXR100765 Closed in the default model.

2610. H Transporter, Peroxisome
   H+ [cytosol] -> H+ [peroxisome]
   Rhea 34982, 34979; MetaNetX MNXR100765 Closed in the default model.

2611. Lactose Transport from Golgi to Extracellular (Via Vesicle), EC 1.14.13.9
   lactose [Golgi apparatus] -> lactose [extracellular]
   MetaNetX MNXR101027 Closed in the default model.

2612. Transport of Lipoate  via Sodium Symport
   ATP [cytosol] + H2O [cytosol] + lipoic acid [extracellular] + Na+ [extracellular] -> ADP [cytosol] + H+ [cytosol] + lipoic acid [cytosol] + Na+ [cytosol] + Pi [cytosol]
   Genes: SLC5A6
   Evidence: PMID 10329687, 10334869, 12646417, 15561972, 9516450
   MetaNetX MNXR101093

2613. Lysophosphatidylcholine Transport
   2-lysolecithin pool [extracellular] -> 2-lysolecithin pool [cytosol]
   Evidence: PMID 9430701
   MetaNetX MNXR101130 Closed in the default model.

2614. Monoacylglycerol 2 Transport, EC 1.2.1.5
   1-acylglycerol-3P pool [extracellular] <-> 1-acylglycerol-3P pool [cytosol]
   Evidence: PMID 10344773
   MetaNetX MNXR101333

2615. Sodium Transport (Uniport)
   Na+ [extracellular] -> Na+ [cytosol]
   Genes: SLC5A1 or SLC5A5 or SLC5A3
   Evidence: PMID 10893432, 11024018, 11034615, 12679487, 12748858, 1372904, 15546855, 2490366, 7537337, 7789985, 8063771, 8559252, 8806637, 9341168
   MetaNetX MNXR101804 Closed in the default model.

2616. Sodium/Ammonium Proton Antiporter
   Na+ [cytosol] + NH4+ [extracellular] -> Na+ [extracellular] + NH4+ [cytosol]
   Genes: SLC9A3 or SLC9A1 or SLC9A2
   Evidence: PMID 10444453, 12845533, 2536298, 2581505, 7631746, 8199403, 8595899
   MetaNetX MNXR101916 Closed in the default model.

2617. Transport of Ammonium ion via Proton Antiport, EC 2.7.4.6
   H+ [extracellular] + NH4+ [cytosol] -> H+ [cytosol] + NH4+ [extracellular]
   Genes: RHAG or RHBG
   Evidence: PMID 10444453, 11024028, 12920597, 1417776, 14966114, 15284342, 8595899
   MetaNetX MNXR101951 Closed in the default model.

2618. Fatty Acid Intracellular Transport
   octanoyl-CoA [cytosol] <-> octanoyl-CoA [peroxisome]
   MetaNetX MNXR102138

2619. Oxalate Transport Out of Peroxisome, EC 4.1.1.23
   oxalate [peroxisome] -> oxalate [cytosol]
   Evidence: PMID 15240345
   MetaNetX MNXR102238 Closed in the default model.

2620. Phosphatidate Transport, Nuclear
   phosphatidate-LD-TAG pool [cytosol] -> phosphatidate-LD-TAG pool [nucleus]
   MetaNetX MNXR102388 Closed in the default model.

2621. Phosphatidylcholine Flippase, EC 3.6.3.1
   ATP [cytosol] + H2O [cytosol] + PC-LD pool [mitochondria] -> ADP [cytosol] + H+ [cytosol] + PC-LD pool [cytosol] + Pi [cytosol]
   Genes: ATP10A
   Evidence: PMID 10856717, 11353404
   MetaNetX MNXR102401

2622. MAR00476
   ATP [cytosol] + H2O [cytosol] + PC-LD pool [cytosol] -> ADP [cytosol] + H+ [cytosol] + PC-LD pool [extracellular] + Pi [cytosol]
   Genes: ABCB4 or ABCA1
   Evidence: PMID 16858612
   MetaNetX MNXR102419 Closed in the default model.

2623. MAR00734
   PC-LD pool [cytosol] -> PC-LD pool [Golgi apparatus] Closed in the default model.

2624. Transport of Phosphatidylcholine
   PC-LD pool [cytosol] -> PC-LD pool [extracellular]
   MetaNetX MNXR102406

2625. Phosphatidylcholine Scramblase
   PC-LD pool [cytosol] -> PC-LD pool [nucleus] Closed in the default model.

2626. Fatty Acid Transport via Diffusion, EC 1.14.99.1
   Phytanate [extracellular] <-> Phytanate [cytosol]
   MetaNetX MNXR102660

2627. Phosphate Transport, Endoplasmic Reticulum
   Pi [endoplasmic reticulum] -> Pi [cytosol]
   Genes: SLC37A4
   Evidence: PMID 11879177
   Rhea 32826, 32823; MetaNetX MNXR102871 Closed in the default model.

2628. Phosphate Transporter, Peroxisome, EC 2.4.1.198
   Pi [cytosol] -> Pi [peroxisome]
   Rhea 32826, 32823; MetaNetX MNXR102871 Closed in the default model.

2629. Transport of Pristanal, Peroxisomal
   2(S)-pristanal [peroxisome] -> 2(S)-pristanal [cytosol]
   MetaNetX MNXR103182 Closed in the default model.

2630. Transport of Pristanic Acid, Peroxisomal, EC 1.13.11.27
   pristanic acid [peroxisome] <-> pristanic acid [cytosol]
   MetaNetX MNXR103185

2631. Transport (ATP-Dependent) into Extracellular Space
   ATP [cytosol] + H2O [cytosol] + pristanic acid [cytosol] -> ADP [cytosol] + H+ [cytosol] + Pi [cytosol] + pristanic acid [extracellular]
   Evidence: PMID 9831619, 5555776, 23104810

2632. Fatty Acid Retinol Efflux
   retinyl-ester [cytosol] -> retinyl-ester [extracellular]
   Evidence: PMID 1503811
   MetaNetX MNXR103996

2633. Fatty Acid Retinol Efflux (9-Cis)
   Fatty Acid 9-Cis-Retinol [cytosol] -> Fatty Acid 9-Cis-Retinol [extracellular]
   Evidence: PMID 1503811
   MetaNetX MNXR103997 Closed in the default model.

2634. Ser/Thr Transport (from Golgi to Lysosome)
   Protein-Linked Serine Or Threonine Residue (O-Glycosylation Site) [Golgi apparatus] -> Protein-Linked Serine Or Threonine Residue (O-Glycosylation Site) [lysosome]
   Evidence: PMID 10811962, 11161786
   MetaNetX MNXR104656 Closed in the default model.